KBase model GCF_000967305.2: Sulfur metabolism
Organism: Alcaligenes faecalis
4 reactions and 4 genes.
The model file names no subsystems; reactions are grouped by the subsystem or pathway that their identifiers have in BiGG, VMH, KEGG or MetaCyc, so a group may be only a fragment of its pathway.

reaction | equation | compartment | EC | gene rule | PMID
AMP,sulfite:thioredoxin-disulfide oxidoreductase(adenosine-5'-phosphosulfate-forming) | APS + trdrd -> AMP + H+ + Sulfite + trdox | cytosol | 1.8.4.10 | UZ73_RS14975 | -
hydrogen-sulfide:NADP+ oxidoreductase | 3 H2O + 3 NADP + H2S <-> 3 NADPH + 3 H+ + Sulfite | cytosol | 1.8.1.2, 1.8.2.2 | cysI and UZ73_RS11080 | -
adenosine 3',5'-bisphosphate,sulfite:oxidized-thioredoxin oxidoreductase (3'-phosphoadenosine-5'-phosphosulfate -forming) | 3-phosphoadenylylsulfate + trdrd -> Adenosine 3-5-bisphosphate + H+ + Sulfite + trdox | cytosol | 1.8.4.8 | UZ73_RS14975 | -
FMNH2-dependent monooxygenase (methanesulfonate) | O2 + FMNH2 + methanesulfonate -> H2O + FMN + Formaldehyde + H+ + Sulfite | cytosol | 1.14.14.34 | ssuD | -